modelKMX_Amylase (edkerk/pcSecYeastSpecies): Reactions with no subsystem (part 63 of 106)
Organism: an organism or community that the file does not name
17128 reactions and 738 genes.

14097. r_KLMA_60301_subunit_degradation
   648 ATP + 648 H2O + KLMA 60301 subunit -> 648 H+ + 648 ADP + 648 phosphate + 29 L-glycine + 31 L-serine + 38 L-glutamate + 22 L-glutamine + 40 L-aspartate + 24 L-alanine + 20 L-asparagine + 18 L-arginine + 30 L-threonine + L-cysteine + 6 L-tryptophan + 16 L-methionine + 45 L-leucine + 28 L-valine + 30 L-isoleucine + 49 L-lysine + 19 L-proline + 12 L-histidine + 27 L-phenylalanine + 15 L-tyrosine  (cytoplasm)

14098. KLMA_60317 folding into c
   KLMA 60317 peptide -> KLMA 60317 folding  (cytoplasm)

14099. KLMA_60317 Misfolding
   KLMA 60317 folding -> KLMA 60317 misfolding  (cytoplasm)

14100. KLMA_60317 Misfolding
   KLMA 60317 misfolding -> KLMA 60317 subunit  (cytoplasm)

14101. r_KLMA_60317_subunit_degradation
   652 ATP + 652 H2O + KLMA 60317 subunit -> 652 H+ + 652 ADP + 652 phosphate + 32 L-glycine + 41 L-serine + 27 L-glutamate + 15 L-glutamine + 31 L-aspartate + 23 L-alanine + 36 L-asparagine + 25 L-arginine + 29 L-threonine + 5 L-cysteine + 3 L-tryptophan + 10 L-methionine + 54 L-leucine + 39 L-valine + 34 L-isoleucine + 33 L-lysine + 18 L-proline + 17 L-histidine + 21 L-phenylalanine + 10 L-tyrosine  (cytoplasm)

14102. KLMA_60320 folding into c
   KLMA 60320 peptide -> KLMA 60320 folding  (cytoplasm)

14103. KLMA_60320 Misfolding
   KLMA 60320 folding -> KLMA 60320 misfolding  (cytoplasm)

14104. KLMA_60320 Misfolding
   KLMA 60320 misfolding -> KLMA 60320 subunit  (cytoplasm)

14105. r_KLMA_60320_subunit_degradation
   416 ATP + 416 H2O + KLMA 60320 subunit -> 416 H+ + 416 ADP + 416 phosphate + 15 L-glycine + 21 L-serine + 16 L-glutamate + 5 L-glutamine + 25 L-aspartate + 33 L-alanine + 17 L-asparagine + 20 L-arginine + 15 L-threonine + 6 L-cysteine + 9 L-methionine + 31 L-leucine + 25 L-valine + 30 L-isoleucine + 22 L-lysine + 11 L-proline + 7 L-histidine + 8 L-phenylalanine + 5 L-tyrosine  (cytoplasm)

14106. KLMA_60323 signal peptide recognition
   KLMA 60323 peptide -> KLMA 60323 translocate 1  (cytoplasm)

14107. KLMA_60323 signal peptide recognition
   KLMA 60323 translocate 1 -> KLMA 60323 translocate 2  (cytoplasm)

14108. Biding of KLMA_60323-SRPC-SRC to the translocator SEC61C SRCPC and SRC dissociation
   2 H2O + 2 GTP + KLMA 60323 translocate 2 -> H+ + 2 phosphate + 2 GDP + KLMA 60323 translocate 3  (cytoplasm)

14109. Biding of KLMA_60323-SRPC-SRC to the translocator SEC61C alternative SRCPC and SRC dissociation
   2 H2O + 2 GTP + KLMA 60323 translocate 2 -> H+ + 2 phosphate + 2 GDP + KLMA 60323 translocate 3  (cytoplasm)

14110. KLMA_60327_Post_translation_PSTA_sec_RAC_complex
   KLMA 60327 peptide -> KLMA 60327 translocate 1  (cytoplasm)

14111. KLMA_60327_Post_translation_PSTA_sec_Ssa1_Ydj1_Snl1_complex
   ATP + H2O + KLMA 60327 translocate 1 -> H+ + ADP + phosphate + KLMA 60327 translocate 2  (cytoplasm)

14112. KLMA_60327_Post_translation_PSTA_sec_SEC61SEC63C_complex
   KLMA 60327 translocate 2 -> KLMA 60327 translocate 3  (cytoplasm)

14113. KLMA_60338_Post_translation_PSTA_sec_RAC_complex
   KLMA 60338 peptide -> KLMA 60338 translocate 1  (cytoplasm)

14114. KLMA_60338_Post_translation_PSTA_sec_Ssa1_Ydj1_Snl1_complex
   ATP + H2O + KLMA 60338 translocate 1 -> H+ + ADP + phosphate + KLMA 60338 translocate 2  (cytoplasm)

14115. KLMA_60338_Post_translation_PSTA_sec_SEC61SEC63C_complex
   KLMA 60338 translocate 2 -> KLMA 60338 translocate 3  (cytoplasm)

14116. KLMA_60361 signal peptide recognition
   KLMA 60361 peptide -> KLMA 60361 translocate 1  (cytoplasm)

14117. KLMA_60361 signal peptide recognition
   KLMA 60361 translocate 1 -> KLMA 60361 translocate 2  (cytoplasm)

14118. Biding of KLMA_60361-SRPC-SRC to the translocator SEC61C SRCPC and SRC dissociation
   2 H2O + 2 GTP + KLMA 60361 translocate 2 -> H+ + 2 phosphate + 2 GDP + KLMA 60361 translocate 3  (cytoplasm)

14119. Biding of KLMA_60361-SRPC-SRC to the translocator SEC61C alternative SRCPC and SRC dissociation
   2 H2O + 2 GTP + KLMA 60361 translocate 2 -> H+ + 2 phosphate + 2 GDP + KLMA 60361 translocate 3  (cytoplasm)

14120. KLMA_60370 signal peptide recognition
   KLMA 60370 peptide -> KLMA 60370 translocate 1  (cytoplasm)

14121. KLMA_60370 signal peptide recognition
   KLMA 60370 translocate 1 -> KLMA 60370 translocate 2  (cytoplasm)

14122. Biding of KLMA_60370-SRPC-SRC to the translocator SEC61C SRCPC and SRC dissociation
   2 H2O + 2 GTP + KLMA 60370 translocate 2 -> H+ + 2 phosphate + 2 GDP + KLMA 60370 translocate 3  (cytoplasm)

14123. Biding of KLMA_60370-SRPC-SRC to the translocator SEC61C alternative SRCPC and SRC dissociation
   2 H2O + 2 GTP + KLMA 60370 translocate 2 -> H+ + 2 phosphate + 2 GDP + KLMA 60370 translocate 3  (cytoplasm)

14124. KLMA_60378 folding into c
   KLMA 60378 peptide -> KLMA 60378 folding  (cytoplasm)

14125. KLMA_60378 Misfolding
   KLMA 60378 folding -> KLMA 60378 misfolding  (cytoplasm)

14126. KLMA_60378 Misfolding
   KLMA 60378 misfolding -> KLMA 60378 subunit  (cytoplasm)

14127. r_KLMA_60378_subunit_degradation
   834 ATP + 834 H2O + KLMA 60378 subunit -> 834 H+ + 834 ADP + 834 phosphate + 40 L-glycine + 45 L-serine + 49 L-glutamate + 17 L-glutamine + 47 L-aspartate + 42 L-alanine + 37 L-asparagine + 25 L-arginine + 34 L-threonine + 9 L-cysteine + 13 L-tryptophan + 15 L-methionine + 57 L-leucine + 35 L-valine + 42 L-isoleucine + 39 L-lysine + 36 L-proline + 11 L-histidine + 32 L-phenylalanine + 18 L-tyrosine  (cytoplasm)

14128. KLMA_60382 folding into c
   KLMA 60382 peptide -> KLMA 60382 folding  (cytoplasm)

14129. KLMA_60382 Misfolding
   KLMA 60382 folding -> KLMA 60382 misfolding  (cytoplasm)

14130. KLMA_60382 Misfolding
   KLMA 60382 misfolding -> KLMA 60382 subunit  (cytoplasm)

14131. r_KLMA_60382_subunit_degradation
   236 ATP + 236 H2O + KLMA 60382 subunit -> 236 H+ + 236 ADP + 236 phosphate + 12 L-glycine + 13 L-serine + 17 L-glutamate + 6 L-glutamine + 15 L-aspartate + 3 L-alanine + 3 L-asparagine + 11 L-arginine + 11 L-threonine + 5 L-cysteine + 2 L-tryptophan + 5 L-methionine + 11 L-leucine + 12 L-valine + 15 L-isoleucine + 15 L-lysine + 7 L-proline + 6 L-histidine + 10 L-phenylalanine + 4 L-tyrosine  (cytoplasm)

14132. KLMA_60383 folding into c
   KLMA 60383 peptide -> KLMA 60383 folding  (cytoplasm)

14133. KLMA_60383 Misfolding
   KLMA 60383 folding -> KLMA 60383 misfolding  (cytoplasm)

14134. KLMA_60383 Misfolding
   KLMA 60383 misfolding -> KLMA 60383 subunit  (cytoplasm)

14135. r_KLMA_60383_subunit_degradation
   517 ATP + 517 H2O + KLMA 60383 subunit -> 517 H+ + 517 ADP + 517 phosphate + 42 L-glycine + 27 L-serine + 19 L-glutamate + 14 L-glutamine + 19 L-aspartate + 55 L-alanine + 18 L-asparagine + 13 L-arginine + 20 L-threonine + 4 L-cysteine + 2 L-tryptophan + 5 L-methionine + 30 L-leucine + 40 L-valine + 22 L-isoleucine + 25 L-lysine + 18 L-proline + 6 L-histidine + 13 L-phenylalanine + 7 L-tyrosine  (cytoplasm)

14136. KLMA_60406 folding into c
   KLMA 60406 peptide -> KLMA 60406 folding  (cytoplasm)

14137. KLMA_60406 Misfolding
   KLMA 60406 folding -> KLMA 60406 misfolding  (cytoplasm)

14138. KLMA_60406 Misfolding
   KLMA 60406 misfolding -> KLMA 60406 subunit  (cytoplasm)

14139. r_KLMA_60406_subunit_degradation
   483 ATP + 483 H2O + KLMA 60406 subunit -> 483 H+ + 483 ADP + 483 phosphate + 26 L-glycine + 30 L-serine + 27 L-glutamate + 6 L-glutamine + 24 L-aspartate + 17 L-alanine + 17 L-asparagine + 18 L-arginine + 26 L-threonine + 9 L-cysteine + 3 L-tryptophan + 7 L-methionine + 36 L-leucine + 17 L-valine + 30 L-isoleucine + 21 L-lysine + 15 L-proline + 10 L-histidine + 20 L-phenylalanine + 14 L-tyrosine  (cytoplasm)

14140. KLMA_60412 folding into c
   KLMA 60412 peptide -> KLMA 60412 folding  (cytoplasm)

14141. KLMA_60412 Misfolding
   KLMA 60412 folding -> KLMA 60412 misfolding  (cytoplasm)

14142. KLMA_60412 Misfolding
   KLMA 60412 misfolding -> KLMA 60412 subunit  (cytoplasm)

14143. r_KLMA_60412_subunit_degradation
   630 ATP + 630 H2O + KLMA 60412 subunit -> 630 H+ + 630 ADP + 630 phosphate + 41 L-glycine + 22 L-serine + 39 L-glutamate + 13 L-glutamine + 29 L-aspartate + 32 L-alanine + 18 L-asparagine + 15 L-arginine + 33 L-threonine + 4 L-cysteine + 5 L-tryptophan + 15 L-methionine + 46 L-leucine + 34 L-valine + 33 L-isoleucine + 40 L-lysine + 24 L-proline + 10 L-histidine + 16 L-phenylalanine + 17 L-tyrosine  (cytoplasm)

14144. KLMA_60413 folding into c
   KLMA 60413 peptide -> KLMA 60413 folding  (cytoplasm)

14145. KLMA_60413 Misfolding
   KLMA 60413 folding -> KLMA 60413 misfolding  (cytoplasm)

14146. KLMA_60413 Misfolding
   KLMA 60413 misfolding -> KLMA 60413 subunit  (cytoplasm)

14147. r_KLMA_60413_subunit_degradation
   707 ATP + 707 H2O + KLMA 60413 subunit -> 707 H+ + 707 ADP + 707 phosphate + 38 L-glycine + 33 L-serine + 35 L-glutamate + 23 L-glutamine + 39 L-aspartate + 21 L-alanine + 25 L-asparagine + 21 L-arginine + 34 L-threonine + 4 L-cysteine + 12 L-tryptophan + 6 L-methionine + 47 L-leucine + 29 L-valine + 30 L-isoleucine + 38 L-lysine + 32 L-proline + 10 L-histidine + 35 L-phenylalanine + 33 L-tyrosine  (cytoplasm)

14148. KLMA_60414 signal peptide recognition
   KLMA 60414 peptide -> KLMA 60414 translocate 1  (cytoplasm)

14149. KLMA_60414 signal peptide recognition
   KLMA 60414 translocate 1 -> KLMA 60414 translocate 2  (cytoplasm)

14150. Biding of KLMA_60414-SRPC-SRC to the translocator SEC61C SRCPC and SRC dissociation
   2 H2O + 2 GTP + KLMA 60414 translocate 2 -> H+ + 2 phosphate + 2 GDP + KLMA 60414 translocate 3  (cytoplasm)

14151. Biding of KLMA_60414-SRPC-SRC to the translocator SEC61C alternative SRCPC and SRC dissociation
   2 H2O + 2 GTP + KLMA 60414 translocate 2 -> H+ + 2 phosphate + 2 GDP + KLMA 60414 translocate 3  (cytoplasm)

14152. KLMA_60415 folding into c
   KLMA 60415 peptide -> KLMA 60415 folding  (cytoplasm)

14153. KLMA_60415 Misfolding
   KLMA 60415 folding -> KLMA 60415 misfolding  (cytoplasm)

14154. KLMA_60415 Misfolding
   KLMA 60415 misfolding -> KLMA 60415 subunit  (cytoplasm)

14155. r_KLMA_60415_subunit_degradation
   707 ATP + 707 H2O + KLMA 60415 subunit -> 707 H+ + 707 ADP + 707 phosphate + 35 L-glycine + 33 L-serine + 38 L-glutamate + 22 L-glutamine + 38 L-aspartate + 24 L-alanine + 25 L-asparagine + 20 L-arginine + 33 L-threonine + 5 L-cysteine + 11 L-tryptophan + 5 L-methionine + 46 L-leucine + 33 L-valine + 27 L-isoleucine + 40 L-lysine + 31 L-proline + 11 L-histidine + 35 L-phenylalanine + 33 L-tyrosine  (cytoplasm)

14156. KLMA_60417 signal peptide recognition
   KLMA 60417 peptide -> KLMA 60417 translocate 1  (cytoplasm)

14157. KLMA_60417 signal peptide recognition
   KLMA 60417 translocate 1 -> KLMA 60417 translocate 2  (cytoplasm)

14158. Biding of KLMA_60417-SRPC-SRC to the translocator SEC61C SRCPC and SRC dissociation
   2 H2O + 2 GTP + KLMA 60417 translocate 2 -> H+ + 2 phosphate + 2 GDP + KLMA 60417 translocate 3  (cytoplasm)

14159. Biding of KLMA_60417-SRPC-SRC to the translocator SEC61C alternative SRCPC and SRC dissociation
   2 H2O + 2 GTP + KLMA 60417 translocate 2 -> H+ + 2 phosphate + 2 GDP + KLMA 60417 translocate 3  (cytoplasm)

14160. KLMA_60419_Post_translation_PSTB_sec_Sgt2_Get4_Get5_complex
   KLMA 60419 peptide -> KLMA 60419 translocate 1  (cytoplasm)

14161. KLMA_60419_Post_translation_PSTB_sec_Get3_complex
   ATP + H2O + KLMA 60419 translocate 1 -> H+ + ADP + phosphate + KLMA 60419 translocate 2  (cytoplasm)

14162. KLMA_60420_Post_translation_PSTA_sec_RAC_complex
   KLMA 60420 peptide -> KLMA 60420 translocate 1  (cytoplasm)

14163. KLMA_60420_Post_translation_PSTA_sec_Ssa1_Ydj1_Snl1_complex
   ATP + H2O + KLMA 60420 translocate 1 -> H+ + ADP + phosphate + KLMA 60420 translocate 2  (cytoplasm)

14164. KLMA_60420_Post_translation_PSTA_sec_SEC61SEC63C_complex
   KLMA 60420 translocate 2 -> KLMA 60420 translocate 3  (cytoplasm)

14165. KLMA_60423 folding into c
   KLMA 60423 peptide -> KLMA 60423 folding  (cytoplasm)

14166. KLMA_60423 Misfolding
   KLMA 60423 folding -> KLMA 60423 misfolding  (cytoplasm)

14167. KLMA_60423 Misfolding
   KLMA 60423 misfolding -> KLMA 60423 subunit  (cytoplasm)

14168. r_KLMA_60423_subunit_degradation
   689 ATP + 689 H2O + KLMA 60423 subunit -> 689 H+ + 689 ADP + 689 phosphate + 31 L-glycine + 29 L-serine + 33 L-glutamate + 13 L-glutamine + 41 L-aspartate + 27 L-alanine + 24 L-asparagine + 22 L-arginine + 37 L-threonine + 8 L-cysteine + 7 L-tryptophan + 16 L-methionine + 44 L-leucine + 34 L-valine + 38 L-isoleucine + 38 L-lysine + 29 L-proline + 10 L-histidine + 26 L-phenylalanine + 24 L-tyrosine  (cytoplasm)

14169. KLMA_60425 folding into c
   KLMA 60425 peptide -> KLMA 60425 folding  (cytoplasm)

14170. KLMA_60425 Misfolding
   KLMA 60425 folding -> KLMA 60425 misfolding  (cytoplasm)

14171. KLMA_60425 Misfolding
   KLMA 60425 misfolding -> KLMA 60425 subunit  (cytoplasm)

14172. r_KLMA_60425_subunit_degradation
   466 ATP + 466 H2O + KLMA 60425 subunit -> 466 H+ + 466 ADP + 466 phosphate + 23 L-glycine + 25 L-serine + 24 L-glutamate + 10 L-glutamine + 20 L-aspartate + 26 L-alanine + 20 L-asparagine + 10 L-arginine + 28 L-threonine + L-cysteine + 3 L-tryptophan + 3 L-methionine + 30 L-leucine + 24 L-valine + 17 L-isoleucine + 31 L-lysine + 19 L-proline + 11 L-histidine + 22 L-phenylalanine + 13 L-tyrosine  (cytoplasm)

14173. KLMA_60426 signal peptide recognition
   KLMA 60426 peptide -> KLMA 60426 translocate 1  (cytoplasm)

14174. KLMA_60426 signal peptide recognition
   KLMA 60426 translocate 1 -> KLMA 60426 translocate 2  (cytoplasm)

14175. Biding of KLMA_60426-SRPC-SRC to the translocator SEC61C SRCPC and SRC dissociation
   2 H2O + 2 GTP + KLMA 60426 translocate 2 -> H+ + 2 phosphate + 2 GDP + KLMA 60426 translocate 3  (cytoplasm)

14176. Biding of KLMA_60426-SRPC-SRC to the translocator SEC61C alternative SRCPC and SRC dissociation
   2 H2O + 2 GTP + KLMA 60426 translocate 2 -> H+ + 2 phosphate + 2 GDP + KLMA 60426 translocate 3  (cytoplasm)

14177. KLMA_60427 folding into c
   KLMA 60427 peptide -> KLMA 60427 folding  (cytoplasm)

14178. KLMA_60427 Misfolding
   KLMA 60427 folding -> KLMA 60427 misfolding  (cytoplasm)

14179. KLMA_60427 Misfolding
   KLMA 60427 misfolding -> KLMA 60427 subunit  (cytoplasm)

14180. r_KLMA_60427_subunit_degradation
   518 ATP + 518 H2O + KLMA 60427 subunit -> 518 H+ + 518 ADP + 518 phosphate + 32 L-glycine + 32 L-serine + 26 L-glutamate + 17 L-glutamine + 21 L-aspartate + 40 L-alanine + 17 L-asparagine + 10 L-arginine + 17 L-threonine + 5 L-cysteine + 2 L-tryptophan + 5 L-methionine + 33 L-leucine + 28 L-valine + 26 L-isoleucine + 34 L-lysine + 15 L-proline + 9 L-histidine + 19 L-phenylalanine + 12 L-tyrosine  (cytoplasm)

14181. KLMA_60434 folding into c
   KLMA 60434 peptide -> KLMA 60434 folding  (cytoplasm)

14182. KLMA_60434 Misfolding
   KLMA 60434 folding -> KLMA 60434 misfolding  (cytoplasm)

14183. KLMA_60434 Misfolding
   KLMA 60434 misfolding -> KLMA 60434 subunit  (cytoplasm)

14184. r_KLMA_60434_subunit_degradation
   371 ATP + 371 H2O + KLMA 60434 subunit -> 371 H+ + 371 ADP + 371 phosphate + 27 L-glycine + 22 L-serine + 28 L-glutamate + 5 L-glutamine + 2 L-aspartate + 33 L-alanine + 8 L-asparagine + 7 L-arginine + 17 L-threonine + 6 L-cysteine + 11 L-methionine + 24 L-leucine + 28 L-valine + 18 L-isoleucine + 23 L-lysine + 13 L-proline + 3 L-histidine + 5 L-phenylalanine + 7 L-tyrosine  (cytoplasm)

14185. KLMA_60439 folding into c
   KLMA 60439 peptide -> KLMA 60439 folding  (cytoplasm)

14186. KLMA_60439 Misfolding
   KLMA 60439 folding -> KLMA 60439 misfolding  (cytoplasm)

14187. KLMA_60439 Misfolding
   KLMA 60439 misfolding -> KLMA 60439 subunit  (cytoplasm)

14188. r_KLMA_60439_subunit_degradation
   1118 ATP + 1118 H2O + KLMA 60439 subunit -> 1118 H+ + 1118 ADP + 1118 phosphate + 41 L-glycine + 93 L-serine + 52 L-glutamate + 35 L-glutamine + 51 L-aspartate + 53 L-alanine + 48 L-asparagine + 38 L-arginine + 50 L-threonine + 11 L-cysteine + 8 L-tryptophan + 12 L-methionine + 84 L-leucine + 41 L-valine + 53 L-isoleucine + 58 L-lysine + 36 L-proline + 26 L-histidine + 43 L-phenylalanine + 28 L-tyrosine  (cytoplasm)

14189. KLMA_60442 folding into c
   KLMA 60442 peptide -> KLMA 60442 folding  (cytoplasm)

14190. KLMA_60442 Misfolding
   KLMA 60442 folding -> KLMA 60442 misfolding  (cytoplasm)

14191. KLMA_60442 Misfolding
   KLMA 60442 misfolding -> KLMA 60442 subunit  (cytoplasm)

14192. r_KLMA_60442_subunit_degradation
   681 ATP + 681 H2O + KLMA 60442 subunit -> 681 H+ + 681 ADP + 681 phosphate + 41 L-glycine + 29 L-serine + 39 L-glutamate + 20 L-glutamine + 34 L-aspartate + 37 L-alanine + 21 L-asparagine + 25 L-arginine + 24 L-threonine + 8 L-cysteine + 2 L-tryptophan + 10 L-methionine + 43 L-leucine + 39 L-valine + 48 L-isoleucine + 40 L-lysine + 30 L-proline + 10 L-histidine + 16 L-phenylalanine + 9 L-tyrosine  (cytoplasm)

14193. KLMA_60445 folding into c
   KLMA 60445 peptide -> KLMA 60445 folding  (cytoplasm)

14194. KLMA_60445 Misfolding
   KLMA 60445 folding -> KLMA 60445 misfolding  (cytoplasm)

14195. KLMA_60445 Misfolding
   KLMA 60445 misfolding -> KLMA 60445 subunit  (cytoplasm)

14196. r_KLMA_60445_subunit_degradation
   603 ATP + 603 H2O + KLMA 60445 subunit -> 603 H+ + 603 ADP + 603 phosphate + 33 L-glycine + 35 L-serine + 25 L-glutamate + 11 L-glutamine + 32 L-aspartate + 38 L-alanine + 23 L-asparagine + 16 L-arginine + 29 L-threonine + 7 L-cysteine + 3 L-tryptophan + 7 L-methionine + 38 L-leucine + 36 L-valine + 24 L-isoleucine + 35 L-lysine + 21 L-proline + 8 L-histidine + 18 L-phenylalanine + 26 L-tyrosine  (cytoplasm)

14197. KLMA_60451 folding into c
   KLMA 60451 peptide -> KLMA 60451 folding  (cytoplasm)

14198. KLMA_60451 Misfolding
   KLMA 60451 folding -> KLMA 60451 misfolding  (cytoplasm)

14199. KLMA_60451 Misfolding
   KLMA 60451 misfolding -> KLMA 60451 subunit  (cytoplasm)

14200. r_KLMA_60451_subunit_degradation
   340 ATP + 340 H2O + KLMA 60451 subunit -> 340 H+ + 340 ADP + 340 phosphate + 12 L-glycine + 19 L-serine + 22 L-glutamate + 9 L-glutamine + 14 L-aspartate + 17 L-alanine + 13 L-asparagine + 10 L-arginine + 18 L-threonine + 2 L-cysteine + 3 L-tryptophan + 8 L-methionine + 24 L-leucine + 18 L-valine + 16 L-isoleucine + 24 L-lysine + 14 L-proline + 6 L-histidine + 10 L-phenylalanine + 4 L-tyrosine  (cytoplasm)

14201. KLMA_60452 folding into c
   KLMA 60452 peptide -> KLMA 60452 folding  (cytoplasm)

14202. KLMA_60452 Misfolding
   KLMA 60452 folding -> KLMA 60452 misfolding  (cytoplasm)

14203. KLMA_60452 Misfolding
   KLMA 60452 misfolding -> KLMA 60452 subunit  (cytoplasm)

14204. r_KLMA_60452_subunit_degradation
   456 ATP + 456 H2O + KLMA 60452 subunit -> 456 H+ + 456 ADP + 456 phosphate + 32 L-glycine + 30 L-serine + 23 L-glutamate + 10 L-glutamine + 19 L-aspartate + 25 L-alanine + 20 L-asparagine + 17 L-arginine + 17 L-threonine + 5 L-cysteine + 2 L-tryptophan + 9 L-methionine + 35 L-leucine + 23 L-valine + 23 L-isoleucine + 19 L-lysine + 10 L-proline + 7 L-histidine + 14 L-phenylalanine + 12 L-tyrosine  (cytoplasm)

14205. KLMA_60455 signal peptide recognition
   KLMA 60455 peptide -> KLMA 60455 translocate 1  (cytoplasm)

14206. KLMA_60455 signal peptide recognition
   KLMA 60455 translocate 1 -> KLMA 60455 translocate 2  (cytoplasm)

14207. Biding of KLMA_60455-SRPC-SRC to the translocator SEC61C SRCPC and SRC dissociation
   2 H2O + 2 GTP + KLMA 60455 translocate 2 -> H+ + 2 phosphate + 2 GDP + KLMA 60455 translocate 3  (cytoplasm)

14208. Biding of KLMA_60455-SRPC-SRC to the translocator SEC61C alternative SRCPC and SRC dissociation
   2 H2O + 2 GTP + KLMA 60455 translocate 2 -> H+ + 2 phosphate + 2 GDP + KLMA 60455 translocate 3  (cytoplasm)

14209. KLMA_60457 signal peptide recognition
   KLMA 60457 peptide -> KLMA 60457 translocate 1  (cytoplasm)

14210. KLMA_60457 signal peptide recognition
   KLMA 60457 translocate 1 -> KLMA 60457 translocate 2  (cytoplasm)

14211. Biding of KLMA_60457-SRPC-SRC to the translocator SEC61C SRCPC and SRC dissociation
   2 H2O + 2 GTP + KLMA 60457 translocate 2 -> H+ + 2 phosphate + 2 GDP + KLMA 60457 translocate 3  (cytoplasm)

14212. Biding of KLMA_60457-SRPC-SRC to the translocator SEC61C alternative SRCPC and SRC dissociation
   2 H2O + 2 GTP + KLMA 60457 translocate 2 -> H+ + 2 phosphate + 2 GDP + KLMA 60457 translocate 3  (cytoplasm)

14213. KLMA_60461 folding into c
   KLMA 60461 peptide -> KLMA 60461 folding  (cytoplasm)

14214. KLMA_60461 Misfolding
   KLMA 60461 folding -> KLMA 60461 misfolding  (cytoplasm)

14215. KLMA_60461 Misfolding
   KLMA 60461 misfolding -> KLMA 60461 subunit  (cytoplasm)

14216. r_KLMA_60461_subunit_degradation
   1219 ATP + 1219 H2O + KLMA 60461 subunit -> 1219 H+ + 1219 ADP + 1219 phosphate + 71 L-glycine + 77 L-serine + 51 L-glutamate + 33 L-glutamine + 54 L-aspartate + 92 L-alanine + 37 L-asparagine + 45 L-arginine + 64 L-threonine + 12 L-cysteine + 10 L-tryptophan + 19 L-methionine + 72 L-leucine + 72 L-valine + 64 L-isoleucine + 54 L-lysine + 32 L-proline + 20 L-histidine + 29 L-phenylalanine + 31 L-tyrosine  (cytoplasm)

14217. KLMA_60464 folding into c
   KLMA 60464 peptide -> KLMA 60464 folding  (cytoplasm)

14218. KLMA_60464 Misfolding
   KLMA 60464 folding -> KLMA 60464 misfolding  (cytoplasm)

14219. KLMA_60464 Misfolding
   KLMA 60464 misfolding -> KLMA 60464 subunit  (cytoplasm)

14220. r_KLMA_60464_subunit_degradation
   595 ATP + 595 H2O + KLMA 60464 subunit -> 595 H+ + 595 ADP + 595 phosphate + 19 L-glycine + 34 L-serine + 18 L-glutamate + 18 L-glutamine + 38 L-aspartate + 27 L-alanine + 20 L-asparagine + 21 L-arginine + 25 L-threonine + 8 L-cysteine + 4 L-tryptophan + 8 L-methionine + 47 L-leucine + 33 L-valine + 47 L-isoleucine + 31 L-lysine + 20 L-proline + 10 L-histidine + 16 L-phenylalanine + 15 L-tyrosine  (cytoplasm)

14221. KLMA_60465_Post_translation_PSTA_sec_RAC_complex
   KLMA 60465 peptide -> KLMA 60465 translocate 1  (cytoplasm)

14222. KLMA_60465_Post_translation_PSTA_sec_Ssa1_Ydj1_Snl1_complex
   ATP + H2O + KLMA 60465 translocate 1 -> H+ + ADP + phosphate + KLMA 60465 translocate 2  (cytoplasm)

14223. KLMA_60465_Post_translation_PSTA_sec_SEC61SEC63C_complex
   KLMA 60465 translocate 2 -> KLMA 60465 translocate 3  (cytoplasm)

14224. KLMA_60469 folding into c
   KLMA 60469 peptide -> KLMA 60469 folding  (cytoplasm)

14225. KLMA_60469 Misfolding
   KLMA 60469 folding -> KLMA 60469 misfolding  (cytoplasm)

14226. KLMA_60469 Misfolding
   KLMA 60469 misfolding -> KLMA 60469 subunit  (cytoplasm)

14227. r_KLMA_60469_subunit_degradation
   2901 ATP + 2901 H2O + KLMA 60469 subunit -> 2901 H+ + 2901 ADP + 2901 phosphate + 146 L-glycine + 158 L-serine + 175 L-glutamate + 90 L-glutamine + 121 L-aspartate + 167 L-alanine + 100 L-asparagine + 124 L-arginine + 110 L-threonine + 11 L-cysteine + 25 L-tryptophan + 44 L-methionine + 209 L-leucine + 152 L-valine + 155 L-isoleucine + 134 L-lysine + 107 L-proline + 47 L-histidine + 85 L-phenylalanine + 73 L-tyrosine  (cytoplasm)

14228. KLMA_60476 folding into c
   KLMA 60476 peptide -> KLMA 60476 folding  (cytoplasm)

14229. KLMA_60476 Misfolding
   KLMA 60476 folding -> KLMA 60476 misfolding  (cytoplasm)

14230. KLMA_60476 Misfolding
   KLMA 60476 misfolding -> KLMA 60476 subunit  (cytoplasm)

14231. r_KLMA_60476_subunit_degradation
   965 ATP + 965 H2O + KLMA 60476 subunit -> 965 H+ + 965 ADP + 965 phosphate + 46 L-glycine + 35 L-serine + 71 L-glutamate + 31 L-glutamine + 44 L-aspartate + 47 L-alanine + 31 L-asparagine + 37 L-arginine + 30 L-threonine + 14 L-cysteine + 13 L-tryptophan + 20 L-methionine + 62 L-leucine + 42 L-valine + 35 L-isoleucine + 69 L-lysine + 33 L-proline + 17 L-histidine + 43 L-phenylalanine + 24 L-tyrosine  (cytoplasm)

14232. KLMA_60481 folding into c
   KLMA 60481 peptide -> KLMA 60481 folding  (cytoplasm)

14233. KLMA_60481 Misfolding
   KLMA 60481 folding -> KLMA 60481 misfolding  (cytoplasm)

14234. KLMA_60481 Misfolding
   KLMA 60481 misfolding -> KLMA 60481 subunit  (cytoplasm)

14235. r_KLMA_60481_subunit_degradation
   403 ATP + 403 H2O + KLMA 60481 subunit -> 403 H+ + 403 ADP + 403 phosphate + 12 L-glycine + 17 L-serine + 27 L-glutamate + 17 L-glutamine + 19 L-aspartate + 20 L-alanine + 11 L-asparagine + 4 L-arginine + 23 L-threonine + 4 L-tryptophan + 2 L-methionine + 33 L-leucine + 19 L-valine + 20 L-isoleucine + 35 L-lysine + 15 L-proline + 4 L-histidine + 15 L-phenylalanine + 14 L-tyrosine  (cytoplasm)

14236. KLMA_60506_Post_translation_PSTA_sec_RAC_complex
   KLMA 60506 peptide -> KLMA 60506 translocate 1  (cytoplasm)

14237. KLMA_60506_Post_translation_PSTA_sec_Ssa1_Ydj1_Snl1_complex
   ATP + H2O + KLMA 60506 translocate 1 -> H+ + ADP + phosphate + KLMA 60506 translocate 2  (cytoplasm)

14238. KLMA_60506_Post_translation_PSTA_sec_SEC61SEC63C_complex
   KLMA 60506 translocate 2 -> KLMA 60506 translocate 3  (cytoplasm)

14239. KLMA_60507_Post_translation_PSTA_sec_RAC_complex
   KLMA 60507 peptide -> KLMA 60507 translocate 1  (cytoplasm)

14240. KLMA_60507_Post_translation_PSTA_sec_Ssa1_Ydj1_Snl1_complex
   ATP + H2O + KLMA 60507 translocate 1 -> H+ + ADP + phosphate + KLMA 60507 translocate 2  (cytoplasm)

14241. KLMA_60507_Post_translation_PSTA_sec_SEC61SEC63C_complex
   KLMA 60507 translocate 2 -> KLMA 60507 translocate 3  (cytoplasm)

14242. KLMA_60514 folding into c
   KLMA 60514 peptide -> KLMA 60514 folding  (cytoplasm)

14243. KLMA_60514 Misfolding
   KLMA 60514 folding -> KLMA 60514 misfolding  (cytoplasm)

14244. KLMA_60514 Misfolding
   KLMA 60514 misfolding -> KLMA 60514 subunit  (cytoplasm)

14245. r_KLMA_60514_subunit_degradation
   895 ATP + 895 H2O + KLMA 60514 subunit -> 895 H+ + 895 ADP + 895 phosphate + 55 L-glycine + 47 L-serine + 35 L-glutamate + 14 L-glutamine + 43 L-aspartate + 49 L-alanine + 40 L-asparagine + 19 L-arginine + 37 L-threonine + 7 L-cysteine + 6 L-tryptophan + 11 L-methionine + 69 L-leucine + 53 L-valine + 38 L-isoleucine + 50 L-lysine + 39 L-proline + 17 L-histidine + 28 L-phenylalanine + 33 L-tyrosine  (cytoplasm)

14246. KLMA_60515 signal peptide recognition
   KLMA 60515 peptide -> KLMA 60515 translocate 1  (cytoplasm)

14247. KLMA_60515 signal peptide recognition
   KLMA 60515 translocate 1 -> KLMA 60515 translocate 2  (cytoplasm)

14248. Biding of KLMA_60515-SRPC-SRC to the translocator SEC61C SRCPC and SRC dissociation
   2 H2O + 2 GTP + KLMA 60515 translocate 2 -> H+ + 2 phosphate + 2 GDP + KLMA 60515 translocate 3  (cytoplasm)

14249. Biding of KLMA_60515-SRPC-SRC to the translocator SEC61C alternative SRCPC and SRC dissociation
   2 H2O + 2 GTP + KLMA 60515 translocate 2 -> H+ + 2 phosphate + 2 GDP + KLMA 60515 translocate 3  (cytoplasm)

14250. KLMA_60520 signal peptide recognition
   KLMA 60520 peptide -> KLMA 60520 translocate 1  (cytoplasm)

14251. KLMA_60520 signal peptide recognition
   KLMA 60520 translocate 1 -> KLMA 60520 translocate 2  (cytoplasm)

14252. Biding of KLMA_60520-SRPC-SRC to the translocator SEC61C SRCPC and SRC dissociation
   2 H2O + 2 GTP + KLMA 60520 translocate 2 -> H+ + 2 phosphate + 2 GDP + KLMA 60520 translocate 3  (cytoplasm)

14253. Biding of KLMA_60520-SRPC-SRC to the translocator SEC61C alternative SRCPC and SRC dissociation
   2 H2O + 2 GTP + KLMA 60520 translocate 2 -> H+ + 2 phosphate + 2 GDP + KLMA 60520 translocate 3  (cytoplasm)

14254. KLMA_60531_Post_translation_PSTA_sec_RAC_complex
   KLMA 60531 peptide -> KLMA 60531 translocate 1  (cytoplasm)

14255. KLMA_60531_Post_translation_PSTA_sec_Ssa1_Ydj1_Snl1_complex
   ATP + H2O + KLMA 60531 translocate 1 -> H+ + ADP + phosphate + KLMA 60531 translocate 2  (cytoplasm)

14256. KLMA_60531_Post_translation_PSTA_sec_SEC61SEC63C_complex
   KLMA 60531 translocate 2 -> KLMA 60531 translocate 3  (cytoplasm)

14257. KLMA_60542_Post_translation_PSTA_sec_RAC_complex
   KLMA 60542 peptide -> KLMA 60542 translocate 1  (cytoplasm)

14258. KLMA_60542_Post_translation_PSTA_sec_Ssa1_Ydj1_Snl1_complex
   ATP + H2O + KLMA 60542 translocate 1 -> H+ + ADP + phosphate + KLMA 60542 translocate 2  (cytoplasm)

14259. KLMA_60542_Post_translation_PSTA_sec_SEC61SEC63C_complex
   KLMA 60542 translocate 2 -> KLMA 60542 translocate 3  (cytoplasm)

14260. KLMA_60553 signal peptide recognition
   KLMA 60553 peptide -> KLMA 60553 translocate 1  (cytoplasm)

14261. KLMA_60553 signal peptide recognition
   KLMA 60553 translocate 1 -> KLMA 60553 translocate 2  (cytoplasm)

14262. Biding of KLMA_60553-SRPC-SRC to the translocator SEC61C SRCPC and SRC dissociation
   2 H2O + 2 GTP + KLMA 60553 translocate 2 -> H+ + 2 phosphate + 2 GDP + KLMA 60553 translocate 3  (cytoplasm)

14263. Biding of KLMA_60553-SRPC-SRC to the translocator SEC61C alternative SRCPC and SRC dissociation
   2 H2O + 2 GTP + KLMA 60553 translocate 2 -> H+ + 2 phosphate + 2 GDP + KLMA 60553 translocate 3  (cytoplasm)

14264. KLMA_60556 signal peptide recognition
   KLMA 60556 peptide -> KLMA 60556 translocate 1  (cytoplasm)

14265. KLMA_60556 signal peptide recognition
   KLMA 60556 translocate 1 -> KLMA 60556 translocate 2  (cytoplasm)

14266. Biding of KLMA_60556-SRPC-SRC to the translocator SEC61C SRCPC and SRC dissociation
   2 H2O + 2 GTP + KLMA 60556 translocate 2 -> H+ + 2 phosphate + 2 GDP + KLMA 60556 translocate 3  (cytoplasm)

14267. Biding of KLMA_60556-SRPC-SRC to the translocator SEC61C alternative SRCPC and SRC dissociation
   2 H2O + 2 GTP + KLMA 60556 translocate 2 -> H+ + 2 phosphate + 2 GDP + KLMA 60556 translocate 3  (cytoplasm)

14268. KLMA_60558 signal peptide recognition
   KLMA 60558 peptide -> KLMA 60558 translocate 1  (cytoplasm)

14269. KLMA_60558 signal peptide recognition
   KLMA 60558 translocate 1 -> KLMA 60558 translocate 2  (cytoplasm)

14270. Biding of KLMA_60558-SRPC-SRC to the translocator SEC61C SRCPC and SRC dissociation
   2 H2O + 2 GTP + KLMA 60558 translocate 2 -> H+ + 2 phosphate + 2 GDP + KLMA 60558 translocate 3  (cytoplasm)

14271. Biding of KLMA_60558-SRPC-SRC to the translocator SEC61C alternative SRCPC and SRC dissociation
   2 H2O + 2 GTP + KLMA 60558 translocate 2 -> H+ + 2 phosphate + 2 GDP + KLMA 60558 translocate 3  (cytoplasm)

14272. KLMA_70001 signal peptide recognition
   KLMA 70001 peptide -> KLMA 70001 translocate 1  (cytoplasm)

14273. KLMA_70001 signal peptide recognition
   KLMA 70001 translocate 1 -> KLMA 70001 translocate 2  (cytoplasm)

14274. Biding of KLMA_70001-SRPC-SRC to the translocator SEC61C SRCPC and SRC dissociation
   2 H2O + 2 GTP + KLMA 70001 translocate 2 -> H+ + 2 phosphate + 2 GDP + KLMA 70001 translocate 3  (cytoplasm)

14275. Biding of KLMA_70001-SRPC-SRC to the translocator SEC61C alternative SRCPC and SRC dissociation
   2 H2O + 2 GTP + KLMA 70001 translocate 2 -> H+ + 2 phosphate + 2 GDP + KLMA 70001 translocate 3  (cytoplasm)

14276. KLMA_70003 signal peptide recognition
   KLMA 70003 peptide -> KLMA 70003 translocate 1  (cytoplasm)

14277. KLMA_70003 signal peptide recognition
   KLMA 70003 translocate 1 -> KLMA 70003 translocate 2  (cytoplasm)

14278. Biding of KLMA_70003-SRPC-SRC to the translocator SEC61C SRCPC and SRC dissociation
   2 H2O + 2 GTP + KLMA 70003 translocate 2 -> H+ + 2 phosphate + 2 GDP + KLMA 70003 translocate 3  (cytoplasm)

14279. Biding of KLMA_70003-SRPC-SRC to the translocator SEC61C alternative SRCPC and SRC dissociation
   2 H2O + 2 GTP + KLMA 70003 translocate 2 -> H+ + 2 phosphate + 2 GDP + KLMA 70003 translocate 3  (cytoplasm)

14280. KLMA_70007_Post_translation_PSTA_sec_RAC_complex
   KLMA 70007 peptide -> KLMA 70007 translocate 1  (cytoplasm)

14281. KLMA_70007_Post_translation_PSTA_sec_Ssa1_Ydj1_Snl1_complex
   ATP + H2O + KLMA 70007 translocate 1 -> H+ + ADP + phosphate + KLMA 70007 translocate 2  (cytoplasm)

14282. KLMA_70007_Post_translation_PSTA_sec_SEC61SEC63C_complex
   KLMA 70007 translocate 2 -> KLMA 70007 translocate 3  (cytoplasm)

14283. KLMA_70014 folding into c
   KLMA 70014 peptide -> KLMA 70014 folding  (cytoplasm)

14284. KLMA_70014 Misfolding
   KLMA 70014 folding -> KLMA 70014 misfolding  (cytoplasm)

14285. KLMA_70014 Misfolding
   KLMA 70014 misfolding -> KLMA 70014 subunit  (cytoplasm)

14286. r_KLMA_70014_subunit_degradation
   1045 ATP + 1045 H2O + KLMA 70014 subunit -> 1045 H+ + 1045 ADP + 1045 phosphate + 28 L-glycine + 74 L-serine + 50 L-glutamate + 33 L-glutamine + 59 L-aspartate + 37 L-alanine + 47 L-asparagine + 41 L-arginine + 35 L-threonine + 7 L-cysteine + 9 L-tryptophan + 14 L-methionine + 73 L-leucine + 42 L-valine + 45 L-isoleucine + 56 L-lysine + 46 L-proline + 33 L-histidine + 32 L-phenylalanine + 44 L-tyrosine  (cytoplasm)

14287. KLMA_70017 folding into c
   KLMA 70017 peptide -> KLMA 70017 folding  (cytoplasm)

14288. KLMA_70017 Misfolding
   KLMA 70017 folding -> KLMA 70017 misfolding  (cytoplasm)

14289. KLMA_70017 Misfolding
   KLMA 70017 misfolding -> KLMA 70017 subunit  (cytoplasm)

14290. r_KLMA_70017_subunit_degradation
   1420 ATP + 1420 H2O + KLMA 70017 subunit -> 1420 H+ + 1420 ADP + 1420 phosphate + 55 L-glycine + 62 L-serine + 98 L-glutamate + 35 L-glutamine + 69 L-aspartate + 83 L-alanine + 43 L-asparagine + 41 L-arginine + 55 L-threonine + 13 L-cysteine + 13 L-tryptophan + 27 L-methionine + 83 L-leucine + 63 L-valine + 71 L-isoleucine + 104 L-lysine + 50 L-proline + 17 L-histidine + 53 L-phenylalanine + 59 L-tyrosine  (cytoplasm)

14291. KLMA_70034 folding into c
   KLMA 70034 peptide -> KLMA 70034 folding  (cytoplasm)

14292. KLMA_70034 Misfolding
   KLMA 70034 folding -> KLMA 70034 misfolding  (cytoplasm)

14293. KLMA_70034 Misfolding
   KLMA 70034 misfolding -> KLMA 70034 subunit  (cytoplasm)

14294. r_KLMA_70034_subunit_degradation
   330 ATP + 330 H2O + KLMA 70034 subunit -> 330 H+ + 330 ADP + 330 phosphate + 19 L-glycine + 14 L-serine + 21 L-glutamate + 10 L-glutamine + 19 L-aspartate + 13 L-alanine + 9 L-asparagine + 12 L-arginine + 15 L-threonine + L-cysteine + 2 L-tryptophan + 3 L-methionine + 25 L-leucine + 15 L-valine + 15 L-isoleucine + 21 L-lysine + 9 L-proline + 4 L-histidine + 19 L-phenylalanine + 9 L-tyrosine  (cytoplasm)

14295. KLMA_70044 folding into c
   KLMA 70044 peptide -> KLMA 70044 folding  (cytoplasm)

14296. KLMA_70044 Misfolding
   KLMA 70044 folding -> KLMA 70044 misfolding  (cytoplasm)

14297. KLMA_70044 Misfolding
   KLMA 70044 misfolding -> KLMA 70044 subunit  (cytoplasm)

14298. r_KLMA_70044_subunit_degradation
   460 ATP + 460 H2O + KLMA 70044 subunit -> 460 H+ + 460 ADP + 460 phosphate + 35 L-glycine + 16 L-serine + 25 L-glutamate + 5 L-glutamine + 22 L-aspartate + 24 L-alanine + 12 L-asparagine + 10 L-arginine + 17 L-threonine + 5 L-cysteine + 5 L-methionine + 20 L-leucine + 47 L-valine + 24 L-isoleucine + 30 L-lysine + 17 L-proline + 12 L-histidine + 16 L-phenylalanine + 13 L-tyrosine  (cytoplasm)

14299. KLMA_70045 signal peptide recognition
   KLMA 70045 peptide -> KLMA 70045 translocate 1  (cytoplasm)

14300. KLMA_70045 signal peptide recognition
   KLMA 70045 translocate 1 -> KLMA 70045 translocate 2  (cytoplasm)

14301. Biding of KLMA_70045-SRPC-SRC to the translocator SEC61C SRCPC and SRC dissociation
   2 H2O + 2 GTP + KLMA 70045 translocate 2 -> H+ + 2 phosphate + 2 GDP + KLMA 70045 translocate 3  (cytoplasm)

14302. Biding of KLMA_70045-SRPC-SRC to the translocator SEC61C alternative SRCPC and SRC dissociation
   2 H2O + 2 GTP + KLMA 70045 translocate 2 -> H+ + 2 phosphate + 2 GDP + KLMA 70045 translocate 3  (cytoplasm)

14303. KLMA_70050 signal peptide recognition
   KLMA 70050 peptide -> KLMA 70050 translocate 1  (cytoplasm)

14304. KLMA_70050 signal peptide recognition
   KLMA 70050 translocate 1 -> KLMA 70050 translocate 2  (cytoplasm)

14305. Biding of KLMA_70050-SRPC-SRC to the translocator SEC61C SRCPC and SRC dissociation
   2 H2O + 2 GTP + KLMA 70050 translocate 2 -> H+ + 2 phosphate + 2 GDP + KLMA 70050 translocate 3  (cytoplasm)

14306. Biding of KLMA_70050-SRPC-SRC to the translocator SEC61C alternative SRCPC and SRC dissociation
   2 H2O + 2 GTP + KLMA 70050 translocate 2 -> H+ + 2 phosphate + 2 GDP + KLMA 70050 translocate 3  (cytoplasm)

14307. KLMA_70082 folding into c
   KLMA 70082 peptide -> KLMA 70082 folding  (cytoplasm)

14308. KLMA_70082 Misfolding
   KLMA 70082 folding -> KLMA 70082 misfolding  (cytoplasm)

14309. KLMA_70082 Misfolding
   KLMA 70082 misfolding -> KLMA 70082 subunit  (cytoplasm)

14310. r_KLMA_70082_subunit_degradation
   469 ATP + 469 H2O + KLMA 70082 subunit -> 469 H+ + 469 ADP + 469 phosphate + 30 L-glycine + 21 L-serine + 26 L-glutamate + 2 L-glutamine + 20 L-aspartate + 20 L-alanine + 18 L-asparagine + 10 L-arginine + 19 L-threonine + L-cysteine + 3 L-tryptophan + 6 L-methionine + 35 L-leucine + 43 L-valine + 29 L-isoleucine + 29 L-lysine + 22 L-proline + 6 L-histidine + 11 L-phenylalanine + 11 L-tyrosine  (cytoplasm)

14311. KLMA_70083_Post_translation_PSTA_sec_RAC_complex
   KLMA 70083 peptide -> KLMA 70083 translocate 1  (cytoplasm)

14312. KLMA_70083_Post_translation_PSTA_sec_Ssa1_Ydj1_Snl1_complex
   ATP + H2O + KLMA 70083 translocate 1 -> H+ + ADP + phosphate + KLMA 70083 translocate 2  (cytoplasm)

14313. KLMA_70083_Post_translation_PSTA_sec_SEC61SEC63C_complex
   KLMA 70083 translocate 2 -> KLMA 70083 translocate 3  (cytoplasm)

14314. KLMA_70086 signal peptide recognition
   KLMA 70086 peptide -> KLMA 70086 translocate 1  (cytoplasm)

14315. KLMA_70086 signal peptide recognition
   KLMA 70086 translocate 1 -> KLMA 70086 translocate 2  (cytoplasm)

14316. Biding of KLMA_70086-SRPC-SRC to the translocator SEC61C SRCPC and SRC dissociation
   2 H2O + 2 GTP + KLMA 70086 translocate 2 -> H+ + 2 phosphate + 2 GDP + KLMA 70086 translocate 3  (cytoplasm)

14317. Biding of KLMA_70086-SRPC-SRC to the translocator SEC61C alternative SRCPC and SRC dissociation
   2 H2O + 2 GTP + KLMA 70086 translocate 2 -> H+ + 2 phosphate + 2 GDP + KLMA 70086 translocate 3  (cytoplasm)

14318. KLMA_70102 folding into c
   KLMA 70102 peptide -> KLMA 70102 folding  (cytoplasm)

14319. KLMA_70102 Misfolding
   KLMA 70102 folding -> KLMA 70102 misfolding  (cytoplasm)

14320. KLMA_70102 Misfolding
   KLMA 70102 misfolding -> KLMA 70102 subunit  (cytoplasm)